Pathway: Glycine, serine and threonine metabolism - Sphingopyxis macrogoltabida EY-1
KEGG pathway smag00260
Organism: Sphingopyxis macrogoltabida EY-1 (Prokaryotes > Bacteria > Alphaproteobacteria > Sphingopyxis)
The steps and any description are KEGG's general ones. This genome's genes are matched to them by orthology.
Class: Metabolism > Amino acid metabolism

Serine is derived from 3-phospho-D-glycerate, an intermediate of glycolysis, and glycine is derived from serine. Threonine is an essential amino acid, which animals cannot synthesize. In bacteria and plants, threonine is derived from aspartate.

Threonine biosynthesis, aspartate => homoserine => threonine (module M00018, complete in this genome):
(1) L-Aspartate => 4-Phospho-L-aspartate. ATP + L-Aspartate <=> ADP + 4-Phospho-L-aspartate (R00480, EC 2.7.2.4). Catalysed by aspartate kinase: AN936_05680, AN936_13970.
(2) 4-Phospho-L-aspartate => L-Aspartate 4-semialdehyde. L-Aspartate 4-semialdehyde + Orthophosphate + NADP+ <=> 4-Phospho-L-aspartate + NADPH + H+ (R02291, EC 1.2.1.11). Catalysed by aspartate-semialdehyde dehydrogenase: AN936_16380.
(3) L-Aspartate 4-semialdehyde <=> L-Homoserine. L-Homoserine + NAD+ <=> L-Aspartate 4-semialdehyde + NADH + H+ (R01773, EC 1.1.1.3). Catalysed by homoserine dehydrogenase: AN936_19085. Alternatively: L-Homoserine + NADP+ <=> L-Aspartate 4-semialdehyde + NADPH + H+ (R01775, EC 1.1.1.3). Catalysed by homoserine dehydrogenase: AN936_19085.
(4) L-Homoserine => O-Phospho-L-homoserine. ATP + L-Homoserine <=> ADP + O-Phospho-L-homoserine (R01771, EC 2.7.1.39). Catalysed by homoserine kinase type II: AN936_07285.
(5) O-Phospho-L-homoserine => L-Threonine. O-Phospho-L-homoserine + H2O <=> L-Threonine + Orthophosphate (R01466, EC 4.2.3.1). Catalysed by threonine synthase: AN936_10630.

Ectoine biosynthesis, aspartate => ectoine (module M00033, complete in this genome):
(1) L-Aspartate => 4-Phospho-L-aspartate. Reaction R00480 (AN936_05680, AN936_13970), as in step 1 of module M00018.
(2) 4-Phospho-L-aspartate => L-Aspartate 4-semialdehyde. Reaction R02291 (AN936_16380), as in step 2 of module M00018.
(3) L-Aspartate 4-semialdehyde => L-2,4-Diaminobutanoate. L-Glutamate + L-Aspartate 4-semialdehyde <=> 2-Oxoglutarate + L-2,4-Diaminobutanoate (R06977, EC 2.6.1.76). Catalysed by diaminobutyrate-2-oxoglutarate transaminase: AN936_05695.
(4) L-2,4-Diaminobutanoate => N(gamma)-Acetyldiaminobutyrate. L-2,4-Diaminobutanoate + Acetyl-CoA <=> N(gamma)-Acetyldiaminobutyrate + CoA (R06978, EC 2.3.1.178). Catalysed by L-2,4-diaminobutyric acid acetyltransferase: AN936_05700.
(5) N(gamma)-Acetyldiaminobutyrate => Ectoine. N(gamma)-Acetyldiaminobutyrate <=> H2O + Ectoine (R06979, EC 4.2.1.108). Catalysed by L-ectoine synthase: AN936_05690.

Serine biosynthesis, glycerate-3P => serine (module M00020, complete in this genome):
(1) 3-Phospho-D-glycerate <=> 3-Phosphonooxypyruvate. 3-Phospho-D-glycerate + NAD+ <=> 3-Phosphonooxypyruvate + NADH + H+ (R01513, EC 1.1.1.95). Catalysed by D-3-phosphoglycerate dehydrogenase / 2-oxoglutarate reductase: AN936_15540.
(2) 3-Phosphonooxypyruvate <=> O-Phospho-L-serine. O-Phospho-L-serine + 2-Oxoglutarate <=> 3-Phosphonooxypyruvate + L-Glutamate (R04173, EC 2.6.1.52). Catalysed by phosphoserine aminotransferase: AN936_15535.
(3) O-Phospho-L-serine => L-Serine. O-Phospho-L-serine + H2O <=> L-Serine + Orthophosphate (R00582, EC 3.1.3.3). Catalysed by phosphoserine phosphatase: AN936_11420.

Glycine cleavage system (module M00621, complete in this genome):
(1) Glycine + Lipoylprotein <=> [Protein]-S8-aminomethyldihydrolipoyllysine + CO2 (R03425, EC 1.4.4.2). Catalysed by glycine cleavage system P protein (glycine dehydrogenase) subunit 1: AN936_12555; glycine cleavage system P protein (glycine dehydrogenase) subunit 2: AN936_12550.
(2) [Protein]-S8-aminomethyldihydrolipoyllysine + Tetrahydrofolate <=> Dihydrolipoylprotein + 5,10-Methylenetetrahydrofolate + Ammonia (R04125, EC 2.1.2.10). Catalysed by glycine cleavage system T protein (aminomethyltransferase): AN936_12570.
(3) Dihydrolipoylprotein => Lipoylprotein. Dihydrolipoylprotein + NAD+ <=> Lipoylprotein + NADH + H+ (R03815, EC 1.8.1.4). Catalysed by dihydrolipoyl dehydrogenase: AN936_01355, AN936_07940.
(4) From the substrate of step 2: Glycine + Tetrahydrofolate => Ammonia + 5,10-Methylenetetrahydrofolate. Glycine + Tetrahydrofolate + NAD+ <=> 5,10-Methylenetetrahydrofolate + Ammonia + CO2 + NADH + H+ (R01221, EC 1.4.1.27). Catalysed by glycine cleavage system P protein (glycine dehydrogenase) subunit 1: AN936_12555; glycine cleavage system P protein (glycine dehydrogenase) subunit 2: AN936_12550; dihydrolipoyl dehydrogenase: AN936_01355, AN936_07940; glycine cleavage system T protein (aminomethyltransferase): AN936_12570; glycine cleavage system H protein: AN936_12565.

Betaine degradation, bacteria, betaine => pyruvate (module M00975, partly present):
(1) Betaine => N,N-Dimethylglycine. Reaction R13016. No gene is listed for this step.
(2) N,N-Dimethylglycine => Sarcosine. Reaction R01564 or R01565 or R13028. No gene is listed for this step.
(3) Sarcosine => Glycine. Sarcosine + H2O + Oxygen <=> Glycine + Formaldehyde + Hydrogen peroxide (R00610, EC 1.5.3.1). Catalysed by sarcosine oxidase, subunit alpha: AN936_03840; sarcosine oxidase, subunit beta: AN936_03850; sarcosine oxidase, subunit delta: AN936_03845; sarcosine oxidase, subunit gamma: AN936_03835. Alternatively: Sarcosine + Tetrahydrofolate + Oxygen <=> Glycine + 5,10-Methylenetetrahydrofolate + Hydrogen peroxide (R12967, EC 1.5.3.24). Catalysed by sarcosine oxidase, subunit alpha: AN936_03840; sarcosine oxidase, subunit beta: AN936_03850; sarcosine oxidase, subunit delta: AN936_03845; sarcosine oxidase, subunit gamma: AN936_03835.
(4) Glycine <=> L-Serine. 5,10-Methylenetetrahydrofolate + Glycine + H2O <=> Tetrahydrofolate + L-Serine (R00945, EC 2.1.2.1). Catalysed by glycine hydroxymethyltransferase: AN936_03185, glyA (AN936_10320).
(5) L-Serine => Pyruvate. L-Serine <=> Pyruvate + Ammonia (R00220, EC 4.3.1.17, 4.3.1.19). Catalysed by L-serine dehydratase: AN936_16110; threonine dehydratase: AN936_01685, AN936_07690.

Further reactions:
Ectoine => 5-Hydroxyectoine. Ectoine + 2-Oxoglutarate + Oxygen <=> 5-Hydroxyectoine + Succinate + CO2 (R08050, EC 1.14.11.55). Catalysed by ectoine hydroxylase: AN936_05685.
L-Threonine <=> Glycine. L-Threonine <=> Glycine + Acetaldehyde (R00751, EC 4.1.2.48). Catalysed by threonine aldolase: AN936_03355, AN936_10425.
Glycine => 5-Aminolevulinate. Succinyl-CoA + Glycine <=> 5-Aminolevulinate + CoA + CO2 (R00830, EC 2.3.1.37). Catalysed by 5-aminolevulinate synthase: AN936_07720.
Glycine <=> L-Allothreonine. L-Allothreonine <=> Glycine + Acetaldehyde (R06171, EC 4.1.2.48). Catalysed by threonine aldolase: AN936_03355, AN936_10425.
L-Threonine => 2-Oxobutanoate. L-Threonine <=> 2-Oxobutanoate + Ammonia (R00996, EC 4.3.1.19). Catalysed by threonine dehydratase: AN936_01685, AN936_07690.
L-Serine => Phosphatidylserine. CDP-diacylglycerol + L-Serine <=> CMP + Phosphatidylserine (R01800, EC 2.7.8.8). Catalysed by CDP-diacylglycerol---serine O-phosphatidyltransferase: AN936_04250.
L-Serine => L-Tryptophan. L-Serine + Indoleglycerol phosphate <=> L-Tryptophan + D-Glyceraldehyde 3-phosphate + H2O (R02722, EC 4.2.1.20). Catalysed by tryptophan synthase alpha chain: trpA (AN936_08760); tryptophan synthase beta chain: AN936_08770.
2-Phospho-D-glycerate <=> 3-Phospho-D-glycerate (R01518, EC 5.4.2.11). Catalysed by 2,3-bisphosphoglycerate-dependent phosphoglycerate mutase: gpmA (AN936_20590); 2,3-bisphosphoglycerate-dependent phosphoglycerate mutase: AN936_25075.

Modules complete in this genome:
Serine biosynthesis, glycerate-3P => serine (M00020)
Ectoine biosynthesis, aspartate => ectoine (M00033)
Threonine biosynthesis, aspartate => homoserine => threonine (M00018)
Glycine cleavage system (M00621)
